# Biosynthesis of secondary metabolites - Gimesia aquarii (part 1 of 2)
KEGG pathway gaw01110
Organism: Gimesia aquarii (Prokaryotes > Bacteria > Planctomycetota > Gimesia)
Projected from a reference pathway through KEGG orthologs, so not all of it need apply to this organism.
Only part of this genome's gene assignments is listed here.
Class: Pathway map

## Valine/isoleucine biosynthesis, pyruvate => valine / 2-oxobutanoate => isoleucine (module M00019, complete in this genome)
1. Pyruvate <=> (S)-2-Acetolactate. (S)-2-Acetolactate + CO2 <=> 2 Pyruvate (R00226, EC 2.2.1.6). Catalysed by acetolactate synthase I/II/III large subunit: ilvG (V144x_03670); acetolactate synthase I/III small subunit: ilvH (V144x_28780).
2. (S)-2-Acetolactate <=> 3-Hydroxy-3-methyl-2-oxobutanoic acid (R05071, EC 1.1.1.86). Catalysed by ketol-acid reductoisomerase: ilvC (V144x_28770).
3. 3-Hydroxy-3-methyl-2-oxobutanoic acid <=> (R)-2,3-Dihydroxy-3-methylbutanoate. (R)-2,3-Dihydroxy-3-methylbutanoate + NADP+ <=> 3-Hydroxy-3-methyl-2-oxobutanoic acid + NADPH + H+ (R04440, EC 1.1.1.86). Catalysed by ketol-acid reductoisomerase: ilvC.
- Alternative to steps 2-3: (S)-2-Acetolactate => (R)-2,3-Dihydroxy-3-methylbutanoate. (R)-2,3-Dihydroxy-3-methylbutanoate + NADP+ <=> (S)-2-Acetolactate + NADPH + H+ (R04439, EC 1.1.1.86). Catalysed by ketol-acid reductoisomerase: ilvC.
4. (R)-2,3-Dihydroxy-3-methylbutanoate <=> 3-Methyl-2-oxobutanoic acid. (R)-2,3-Dihydroxy-3-methylbutanoate <=> 3-Methyl-2-oxobutanoic acid + H2O (R04441, EC 4.2.1.9). Catalysed by dihydroxy-acid dehydratase: ilvD_1 (V144x_04710), ilvD_2 (V144x_24740).
5. 3-Methyl-2-oxobutanoic acid <=> L-Valine. L-Valine + 2-Oxoglutarate <=> 3-Methyl-2-oxobutanoic acid + L-Glutamate (R01214, EC 2.6.1.42). Catalysed by branched-chain amino acid aminotransferase: ilvE_1 (V144x_20030), dat (V144x_29530), ilvE_2 (V144x_56080).
6. New starting compound: 2-Oxobutanoate <=> (S)-2-Aceto-2-hydroxybutanoate. Pyruvate + 2-Oxobutanoate <=> (S)-2-Aceto-2-hydroxybutanoate + CO2 (R08648, EC 2.2.1.6). Catalysed by acetolactate synthase I/II/III large subunit: ilvG; acetolactate synthase I/III small subunit: ilvH.
7. (S)-2-Aceto-2-hydroxybutanoate <=> (R)-3-Hydroxy-3-methyl-2-oxopentanoate (R05069, EC 1.1.1.86). Catalysed by ketol-acid reductoisomerase: ilvC.
8. (R)-3-Hydroxy-3-methyl-2-oxopentanoate <=> (R)-2,3-Dihydroxy-3-methylpentanoate. (R)-2,3-Dihydroxy-3-methylpentanoate + NADP+ <=> (R)-3-Hydroxy-3-methyl-2-oxopentanoate + NADPH + H+ (R05068, EC 1.1.1.86). Catalysed by ketol-acid reductoisomerase: ilvC.
9. (R)-2,3-Dihydroxy-3-methylpentanoate <=> (S)-3-Methyl-2-oxopentanoic acid. (R)-2,3-Dihydroxy-3-methylpentanoate <=> (S)-3-Methyl-2-oxopentanoic acid + H2O (R05070, EC 4.2.1.9). Catalysed by dihydroxy-acid dehydratase: ilvD_1, ilvD_2.
10. (S)-3-Methyl-2-oxopentanoic acid <=> L-Isoleucine. L-Isoleucine + 2-Oxoglutarate <=> (S)-3-Methyl-2-oxopentanoic acid + L-Glutamate (R02199, EC 2.6.1.42). Catalysed by branched-chain amino acid aminotransferase: ilvE_1, dat, ilvE_2.

## Lysine biosynthesis, DAP aminotransferase pathway, aspartate => lysine (module M00527, complete in this genome)
1. L-Aspartate <=> 4-Phospho-L-aspartate. ATP + L-Aspartate <=> ADP + 4-Phospho-L-aspartate (R00480, EC 2.7.2.4). Catalysed by aspartate kinase: lysC (V144x_34310).
2. 4-Phospho-L-aspartate <=> L-Aspartate 4-semialdehyde. L-Aspartate 4-semialdehyde + Orthophosphate + NADP+ <=> 4-Phospho-L-aspartate + NADPH + H+ (R02291, EC 1.2.1.11). Catalysed by aspartate-semialdehyde dehydrogenase: asd2 (V144x_36620).
3. L-Aspartate 4-semialdehyde <=> (2S,4S)-4-Hydroxy-2,3,4,5-tetrahydrodipicolinate. L-Aspartate 4-semialdehyde + Pyruvate <=> (2S,4S)-4-Hydroxy-2,3,4,5-tetrahydrodipicolinate + H2O (R10147, EC 4.3.3.7). Catalysed by 4-hydroxy-tetrahydrodipicolinate synthase: dapA_4 (V144x_42010).
4. (2S,4S)-4-Hydroxy-2,3,4,5-tetrahydrodipicolinate <=> 2,3,4,5-Tetrahydrodipicolinate. 2,3,4,5-Tetrahydrodipicolinate + NAD+ + H2O <=> (2S,4S)-4-Hydroxy-2,3,4,5-tetrahydrodipicolinate + NADH + H+ (R04198, EC 1.17.1.8). Catalysed by 4-hydroxy-tetrahydrodipicolinate reductase: dapB (V144x_52410). Alternatively: 2,3,4,5-Tetrahydrodipicolinate + NADP+ + H2O <=> (2S,4S)-4-Hydroxy-2,3,4,5-tetrahydrodipicolinate + NADPH + H+ (R04199, EC 1.17.1.8). Catalysed by 4-hydroxy-tetrahydrodipicolinate reductase: dapB.
5. 2,3,4,5-Tetrahydrodipicolinate <=> LL-2,6-Diaminoheptanedioate. LL-2,6-Diaminoheptanedioate + 2-Oxoglutarate <=> 2,3,4,5-Tetrahydrodipicolinate + L-Glutamate + H2O (R07613, EC 2.6.1.83). Catalysed by LL-diaminopimelate aminotransferase: dapL (V144x_58170).
6. LL-2,6-Diaminoheptanedioate <=> meso-2,6-Diaminoheptanedioate (R02735, EC 5.1.1.7). Catalysed by diaminopimelate epimerase: dapF (V144x_06100).
7. meso-2,6-Diaminoheptanedioate <=> L-Lysine. meso-2,6-Diaminoheptanedioate <=> L-Lysine + CO2 (R00451, EC 4.1.1.20). Catalysed by diaminopimelate decarboxylase: lysA (V144x_36630).

## Shikimate pathway, phosphoenolpyruvate + erythrose-4P => chorismate (module M00022, complete in this genome)
1. Phosphoenolpyruvate + D-Erythrose 4-phosphate <=> 2-Dehydro-3-deoxy-D-arabino-heptonate 7-phosphate. Phosphoenolpyruvate + D-Erythrose 4-phosphate + H2O <=> 2-Dehydro-3-deoxy-D-arabino-heptonate 7-phosphate + Orthophosphate (R01826, EC 2.5.1.54). Catalysed by 3-deoxy-7-phosphoheptulonate synthase: aroF_2 (V144x_57320); 3-deoxy-7-phosphoheptulonate synthase: aroF_1 (V144x_21920).
2. 2-Dehydro-3-deoxy-D-arabino-heptonate 7-phosphate <=> 3-Dehydroquinate. 2-Dehydro-3-deoxy-D-arabino-heptonate 7-phosphate <=> 3-Dehydroquinate + Orthophosphate (R03083, EC 4.2.3.4). Catalysed by 3-dehydroquinate synthase: aroB (V144x_10650).
3. 3-Dehydroquinate <=> 3-Dehydroshikimate. 3-Dehydroquinate <=> 3-Dehydroshikimate + H2O (R03084, EC 4.2.1.10). Catalysed by 3-dehydroquinate dehydratase / shikimate dehydrogenase: aroE_3 (V144x_55270).
4. 3-Dehydroshikimate <=> Shikimate. Shikimate + NADP+ <=> 3-Dehydroshikimate + NADPH + H+ (R02413, EC 1.1.1.25). Catalysed by shikimate dehydrogenase: aroE_2 (V144x_47450); 3-dehydroquinate dehydratase / shikimate dehydrogenase: aroE_3.
5. Shikimate <=> Shikimate 3-phosphate. ATP + Shikimate <=> ADP + Shikimate 3-phosphate (R02412, EC 2.7.1.71). Catalysed by shikimate kinase: aroK_1 (V144x_47440), aroK_2 (V144x_57330).
6. Shikimate 3-phosphate <=> 5-O-(1-Carboxyvinyl)-3-phosphoshikimate. Phosphoenolpyruvate + Shikimate 3-phosphate <=> Orthophosphate + 5-O-(1-Carboxyvinyl)-3-phosphoshikimate (R03460, EC 2.5.1.19). Catalysed by 3-phosphoshikimate 1-carboxyvinyltransferase: aroA (V144x_18350).
7. 5-O-(1-Carboxyvinyl)-3-phosphoshikimate <=> Chorismate. 5-O-(1-Carboxyvinyl)-3-phosphoshikimate <=> Chorismate + Orthophosphate (R01714, EC 4.2.3.5). Catalysed by chorismate synthase: aroC (V144x_12180).

## Tryptophan biosynthesis, chorismate => tryptophan (module M00023, complete in this genome)
1. Chorismate <=> Anthranilate. Chorismate + Ammonia <=> Anthranilate + Pyruvate + H2O (R00985, EC 4.1.3.27). Catalysed by anthranilate synthase component I: trpE (V144x_15300); anthranilate synthase component II: trpG (V144x_03300), pabA (V144x_35880). Alternatively: Chorismate + L-Glutamine <=> Anthranilate + Pyruvate + L-Glutamate (R00986, EC 4.1.3.27). Catalysed by anthranilate synthase component I: trpE; anthranilate synthase component II: trpG, pabA.
2. Anthranilate <=> N-(5-Phospho-D-ribosyl)anthranilate. Reaction R01073.
3. N-(5-Phospho-D-ribosyl)anthranilate <=> 1-(2-Carboxyphenylamino)-1-deoxy-D-ribulose 5-phosphate (R03509, EC 5.3.1.24). Catalysed by phosphoribosylanthranilate isomerase: trpF (V144x_25520).
4. 1-(2-Carboxyphenylamino)-1-deoxy-D-ribulose 5-phosphate <=> Indoleglycerol phosphate. 1-(2-Carboxyphenylamino)-1-deoxy-D-ribulose 5-phosphate <=> Indoleglycerol phosphate + CO2 + H2O (R03508, EC 4.1.1.48). Catalysed by indole-3-glycerol phosphate synthase: trpC (V144x_00850).
5. Indoleglycerol phosphate <=> L-Tryptophan. L-Serine + Indoleglycerol phosphate <=> L-Tryptophan + D-Glyceraldehyde 3-phosphate + H2O (R02722, EC 4.2.1.20). Catalysed by tryptophan synthase alpha chain: trpA (V144x_51350).

## Leucine biosynthesis, 2-oxoisovalerate => 2-oxoisocaproate (module M00432, complete in this genome)
1. 3-Methyl-2-oxobutanoic acid + Acetyl-CoA <=> alpha-Isopropylmalate. alpha-Isopropylmalate + CoA <=> Acetyl-CoA + 3-Methyl-2-oxobutanoic acid + H2O (R01213, EC 2.3.3.13). Catalysed by 2-isopropylmalate synthase: leuA_1 (V144x_20550), leuA_2 (V144x_23490), leuA_3 (V144x_38480).
2. alpha-Isopropylmalate <=> (2R,3S)-3-Isopropylmalate. alpha-Isopropylmalate <=> 2-Isopropylmaleate + H2O (R03968, EC 4.2.1.33). Catalysed by 3-isopropylmalate/(R)-2-methylmalate dehydratase large subunit: leuC (V144x_28190); 3-isopropylmalate/(R)-2-methylmalate dehydratase small subunit: leuD (V144x_28180). Then: (2R,3S)-3-Isopropylmalate <=> 2-Isopropylmaleate + H2O (R04001, EC 4.2.1.33). Catalysed by 3-isopropylmalate/(R)-2-methylmalate dehydratase large subunit: leuC; 3-isopropylmalate/(R)-2-methylmalate dehydratase small subunit: leuD.
3. (2R,3S)-3-Isopropylmalate => 4-Methyl-2-oxopentanoate. (2R,3S)-3-Isopropylmalate + NAD+ <=> (2S)-2-Isopropyl-3-oxosuccinate + NADH + H+ (R04426, EC 1.1.1.85). Catalysed by 3-isopropylmalate dehydrogenase: leuB (V144x_29190). Then: 4-Methyl-2-oxopentanoate + CO2 <=> (2S)-2-Isopropyl-3-oxosuccinate (R01652). Non-enzymatic.

## Ornithine-ammonia cycle (module M00978, complete in this genome)
1. Ammonia <=> L-Glutamine. ATP + L-Glutamate + Ammonia <=> ADP + Orthophosphate + L-Glutamine (R00253, EC 6.3.1.2). Catalysed by glutamine synthetase: glnA_2 (V144x_20380), glnA_3 (V144x_50650), glnA_4 (V144x_51920).
2. L-Glutamine <=> Carbamoyl phosphate. 2 ATP + L-Glutamine + HCO3- + H2O <=> 2 ADP + Orthophosphate + L-Glutamate + Carbamoyl phosphate (R00575, EC 6.3.5.5). Catalysed by carbamoyl-phosphate synthase large subunit: carB (V144x_03110); carbamoyl-phosphate synthase small subunit: carA (V144x_44140).
3. Carbamoyl phosphate <=> L-Citrulline. Carbamoyl phosphate + L-Ornithine <=> Orthophosphate + L-Citrulline (R01398, EC 2.1.3.3). Catalysed by ornithine carbamoyltransferase: argF (V144x_16860).
4. L-Citrulline <=> N-(L-Arginino)succinate. ATP + L-Citrulline + L-Aspartate <=> AMP + Diphosphate + N-(L-Arginino)succinate (R01954, EC 6.3.4.5). Catalysed by argininosuccinate synthase: argG (V144x_53250).
5. N-(L-Arginino)succinate <=> L-Arginine. Reaction R01086.
6. L-Arginine <=> CO2 + Ammonia. Reaction R13308.

## dTDP-L-Rha biosynthesis, Glc-1P => dTDP-L-Rha (module M00793, complete in this genome)
1. D-Glucose 1-phosphate <=> dTDP-glucose. dTTP + D-Glucose 1-phosphate <=> Diphosphate + dTDP-glucose (R02328, EC 2.7.7.24). Catalysed by glucose-1-phosphate thymidylyltransferase: rmlA1 (V144x_10980).
2. dTDP-glucose <=> dTDP-4-oxo-6-deoxy-D-glucose. dTDP-glucose <=> dTDP-4-oxo-6-deoxy-D-glucose + H2O (R06513, EC 4.2.1.46). Catalysed by dTDP-glucose 4,6-dehydratase: rffG (V144x_33950).
3. dTDP-4-oxo-6-deoxy-D-glucose <=> dTDP-4-dehydro-beta-L-rhamnose (R06514, EC 5.1.3.13). Catalysed by dTDP-4-dehydrorhamnose 3,5-epimerase: rmlC (V144x_23650).
4. dTDP-4-dehydro-beta-L-rhamnose <=> dTDP-L-rhamnose. Reaction R02777.

## Cysteine biosynthesis, serine => cysteine (module M00021, complete in this genome)
1. L-Serine <=> O-Acetyl-L-serine. L-Serine + Acetyl-CoA <=> O-Acetyl-L-serine + CoA (R00586, EC 2.3.1.30). Catalysed by serine O-acetyltransferase: cysE_1 (V144x_04830), cysE_2 (V144x_27680).
2. O-Acetyl-L-serine + Hydrogen sulfide <=> L-Cysteine. O-Acetyl-L-serine + Hydrogen sulfide <=> L-Cysteine + Acetate (R00897, EC 2.5.1.47). Catalysed by cysteine synthase: cysK (V144x_01100).

## Heme biosynthesis, plants and bacteria, glutamate => heme (module M00121, partly present)
1. L-Glutamate <=> L-Glutamyl-tRNA(Glu). tRNA(Glu) + L-Glutamate + ATP <=> L-Glutamyl-tRNA(Glu) + Diphosphate + AMP (R05578, EC 6.1.1.17). Catalysed by glutamyl-tRNA synthetase: gltX (V144x_48600).
2. L-Glutamyl-tRNA(Glu) <=> (S)-4-Amino-5-oxopentanoate. L-Glutamyl-tRNA(Glu) + NADPH + H+ <=> (S)-4-Amino-5-oxopentanoate + tRNA(Glu) + NADP+ (R04109, EC 1.2.1.70). Catalysed by glutamyl-tRNA reductase: hemA (V144x_38240).
3. (S)-4-Amino-5-oxopentanoate <=> 5-Aminolevulinate. 5-Aminolevulinate <=> (S)-4-Amino-5-oxopentanoate (R02272, EC 5.4.3.8). Catalysed by glutamate-1-semialdehyde 2,1-aminomutase: hemL (V144x_15350), hemL1 (V144x_18790), kat (V144x_29940).
4. 5-Aminolevulinate <=> Porphobilinogen. 2 5-Aminolevulinate <=> Porphobilinogen + 2 H2O (R00036, EC 4.2.1.24). Catalysed by porphobilinogen synthase: hemB (V144x_16840).
5. Porphobilinogen <=> Hydroxymethylbilane. 4 Porphobilinogen + H2O <=> Hydroxymethylbilane + 4 Ammonia (R00084, EC 2.5.1.61). Catalysed by hydroxymethylbilane synthase: hemC (V144x_06660).
6. Hydroxymethylbilane <=> Uroporphyrinogen III. Hydroxymethylbilane <=> Uroporphyrinogen III + H2O (R03165, EC 4.2.1.75). Catalysed by uroporphyrinogen III methyltransferase / synthase: nasF (V144x_04140).
7. Uroporphyrinogen III <=> Coproporphyrinogen III. Uroporphyrinogen III <=> Coproporphyrinogen III + 4 CO2 (R03197, EC 4.1.1.37). Catalysed by uroporphyrinogen decarboxylase: hemE (V144x_35620).
8. Coproporphyrinogen III <=> Protoporphyrinogen IX. Reaction R03220 or R06895.
9. Protoporphyrinogen IX <=> Protoporphyrin. Protoporphyrinogen IX + 3 Oxygen <=> Protoporphyrin + 3 Hydrogen peroxide (R03222, EC 1.3.3.4). Catalysed by protoporphyrinogen/coproporphyrinogen III oxidase: hemY (V144x_35610).
10. Protoporphyrin <=> Heme. Protoporphyrin + Fe2+ <=> Heme + 2 H+ (R00310, EC 4.98.1.1). Catalysed by protoporphyrin/coproporphyrin ferrochelatase: hemH (V144x_43770).

## C5 isoprenoid biosynthesis, non-mevalonate pathway (module M00096, partly present)
1. D-Glyceraldehyde 3-phosphate + Pyruvate <=> 1-Deoxy-D-xylulose 5-phosphate. Pyruvate + D-Glyceraldehyde 3-phosphate <=> 1-Deoxy-D-xylulose 5-phosphate + CO2 (R05636, EC 2.2.1.7). Catalysed by 1-deoxy-D-xylulose-5-phosphate synthase: dxs_2 (V144x_44730).
2. 1-Deoxy-D-xylulose 5-phosphate <=> 2-C-Methyl-D-erythritol 4-phosphate. 2-C-Methyl-D-erythritol 4-phosphate + NADP+ <=> 1-Deoxy-D-xylulose 5-phosphate + NADPH + H+ (R05688, EC 1.1.1.267). Catalysed by 1-deoxy-D-xylulose-5-phosphate reductoisomerase: dxr (V144x_11250).
3. 2-C-Methyl-D-erythritol 4-phosphate <=> 4-(Cytidine 5'-diphospho)-2-C-methyl-D-erythritol. 2-C-Methyl-D-erythritol 4-phosphate + CTP <=> 4-(Cytidine 5'-diphospho)-2-C-methyl-D-erythritol + Diphosphate (R05633, EC 2.7.7.60). Catalysed by 2-C-methyl-D-erythritol 4-phosphate cytidylyltransferase: ispD (V144x_04730).
4. 4-(Cytidine 5'-diphospho)-2-C-methyl-D-erythritol <=> 2-Phospho-4-(cytidine 5'-diphospho)-2-C-methyl-D-erythritol. 4-(Cytidine 5'-diphospho)-2-C-methyl-D-erythritol + ATP <=> 2-Phospho-4-(cytidine 5'-diphospho)-2-C-methyl-D-erythritol + ADP (R05634, EC 2.7.1.148). Catalysed by 4-diphosphocytidyl-2-C-methyl-D-erythritol kinase: ispE (V144x_12880).
5. 2-Phospho-4-(cytidine 5'-diphospho)-2-C-methyl-D-erythritol <=> 2-C-Methyl-D-erythritol 2,4-cyclodiphosphate. 2-Phospho-4-(cytidine 5'-diphospho)-2-C-methyl-D-erythritol <=> 2-C-Methyl-D-erythritol 2,4-cyclodiphosphate + CMP (R05637, EC 4.6.1.12). Catalysed by 2-C-methyl-D-erythritol 2,4-cyclodiphosphate synthase: ispF (V144x_48340).
6. 2-C-Methyl-D-erythritol 2,4-cyclodiphosphate <=> 1-Hydroxy-2-methyl-2-butenyl 4-diphosphate. 2-C-Methyl-D-erythritol 2,4-cyclodiphosphate + 2 Reduced ferredoxin <=> 1-Hydroxy-2-methyl-2-butenyl 4-diphosphate + H2O + 2 Oxidized ferredoxin (R08689, EC 1.17.7.1). Catalysed by (E)-4-hydroxy-3-methylbut-2-enyl-diphosphate synthase: ispG (V144x_09320). Alternatively: 1-Hydroxy-2-methyl-2-butenyl 4-diphosphate + H2O + Oxidized flavodoxin <=> 2-C-Methyl-D-erythritol 2,4-cyclodiphosphate + Reduced flavodoxin (R10859, EC 1.17.7.3). Catalysed by (E)-4-hydroxy-3-methylbut-2-enyl-diphosphate synthase: ispG.
7. 1-Hydroxy-2-methyl-2-butenyl 4-diphosphate <=> Isopentenyl diphosphate. 1-Hydroxy-2-methyl-2-butenyl 4-diphosphate + 2 Reduced ferredoxin + 2 H+ <=> Isopentenyl diphosphate + 2 Oxidized ferredoxin + H2O (R05884, EC 1.17.7.4). Catalysed by 4-hydroxy-3-methylbut-2-en-1-yl diphosphate reductase: ispH (V144x_15830).
8. Isopentenyl diphosphate <=> Dimethylallyl diphosphate. Reaction R01123.

## Histidine biosynthesis, PRPP => histidine (module M00026, partly present)
1. 5-Phospho-alpha-D-ribose 1-diphosphate <=> 1-(5-Phospho-D-ribosyl)-ATP. 1-(5-Phospho-D-ribosyl)-ATP + Diphosphate <=> ATP + 5-Phospho-alpha-D-ribose 1-diphosphate (R01071, EC 2.4.2.17). Catalysed by ATP phosphoribosyltransferase: hisG (V144x_14990).
2. 1-(5-Phospho-D-ribosyl)-ATP <=> Phosphoribosyl-AMP. Reaction R04035.
3. Phosphoribosyl-AMP <=> 5-(5-Phospho-D-ribosylaminoformimino)-1-(5-phosphoribosyl)-imidazole-4-carboxamide. Reaction R04037.
4. 5-(5-Phospho-D-ribosylaminoformimino)-1-(5-phosphoribosyl)-imidazole-4-carboxamide <=> N-(5'-Phospho-D-1'-ribulosylformimino)-5-amino-1-(5''-phospho-D-ribosyl)-4-imidazolecarboxamide. Reaction R04640.
5. N-(5'-Phospho-D-1'-ribulosylformimino)-5-amino-1-(5''-phospho-D-ribosyl)-4-imidazolecarboxamide <=> D-erythro-1-(Imidazol-4-yl)glycerol 3-phosphate. N-(5'-Phospho-D-1'-ribulosylformimino)-5-amino-1-(5''-phospho-D-ribosyl)-4-imidazolecarboxamide + L-Glutamine <=> D-erythro-1-(Imidazol-4-yl)glycerol 3-phosphate + 1-(5'-Phosphoribosyl)-5-amino-4-imidazolecarboxamide + L-Glutamate (R04558, EC 4.3.2.10). Catalysed by imidazole glycerol-phosphate synthase subunit HisF: hisF (V144x_56310); imidazole glycerol-phosphate synthase subunit HisH: hisH1 (V144x_47180).
6. D-erythro-1-(Imidazol-4-yl)glycerol 3-phosphate <=> 3-(Imidazol-4-yl)-2-oxopropyl phosphate. D-erythro-1-(Imidazol-4-yl)glycerol 3-phosphate <=> 3-(Imidazol-4-yl)-2-oxopropyl phosphate + H2O (R03457, EC 4.2.1.19). Catalysed by imidazoleglycerol-phosphate dehydratase: hisB (V144x_51170).
7. 3-(Imidazol-4-yl)-2-oxopropyl phosphate <=> L-Histidinol phosphate. L-Histidinol phosphate + 2-Oxoglutarate <=> 3-(Imidazol-4-yl)-2-oxopropyl phosphate + L-Glutamate (R03243, EC 2.6.1.9). Catalysed by histidinol-phosphate aminotransferase: hisC (V144x_51180).
8. L-Histidinol phosphate <=> L-Histidinol. L-Histidinol phosphate + H2O <=> L-Histidinol + Orthophosphate (R03013, EC 3.1.3.15). Catalysed by histidinol-phosphatase: hisN_1 (V144x_34090).
9. L-Histidinol <=> L-Histidinal. L-Histidinol + NAD+ <=> L-Histidinal + NADH + H+ (R03012, EC 1.1.1.23). Catalysed by histidinol dehydrogenase: hisD (V144x_36760).
10. L-Histidinal <=> L-Histidine. L-Histidinal + H2O + NAD+ <=> L-Histidine + NADH + H+ (R01163, EC 1.1.1.23). Catalysed by histidinol dehydrogenase: hisD.

## Riboflavin biosynthesis, plants and bacteria, GTP => riboflavin/FMN/FAD (module M00125, partly present)
1. GTP <=> 2,5-Diamino-6-(5-phospho-D-ribosylamino)pyrimidin-4(3H)-one. GTP + 4 H2O <=> Formate + 2,5-Diamino-6-(5-phospho-D-ribosylamino)pyrimidin-4(3H)-one + 2 Orthophosphate (R00425, EC 3.5.4.25). Catalysed by 3,4-dihydroxy 2-butanone 4-phosphate synthase / GTP cyclohydrolase II: ribBA (V144x_45990).
2. 2,5-Diamino-6-(5-phospho-D-ribosylamino)pyrimidin-4(3H)-one <=> 5-Amino-6-(5'-phosphoribosylamino)uracil. 2,5-Diamino-6-(5-phospho-D-ribosylamino)pyrimidin-4(3H)-one + H2O <=> 5-Amino-6-(5'-phosphoribosylamino)uracil + Ammonia (R03459, EC 3.5.4.26). Catalysed by diaminohydroxyphosphoribosylaminopyrimidine deaminase / 5-amino-6-(5-phosphoribosylamino)uracil reductase: ribD (V144x_01070).
3. 5-Amino-6-(5'-phosphoribosylamino)uracil <=> 5-Amino-6-(5'-phospho-D-ribitylamino)uracil. 5-Amino-6-(5'-phospho-D-ribitylamino)uracil + NADP+ <=> 5-Amino-6-(5'-phosphoribosylamino)uracil + NADPH + H+ (R03458, EC 1.1.1.193). Catalysed by diaminohydroxyphosphoribosylaminopyrimidine deaminase / 5-amino-6-(5-phosphoribosylamino)uracil reductase: ribD.
4. 5-Amino-6-(5'-phospho-D-ribitylamino)uracil <=> 5-Amino-6-(1-D-ribitylamino)uracil. Reaction R07280.
5. New starting compound: D-Ribulose 5-phosphate <=> L-3,4-Dihydroxybutan-2-one 4-phosphate. D-Ribulose 5-phosphate <=> L-3,4-Dihydroxybutan-2-one 4-phosphate + Formate (R07281, EC 4.1.99.12). Catalysed by 3,4-dihydroxy 2-butanone 4-phosphate synthase / GTP cyclohydrolase II: ribBA.
6. 5-Amino-6-(1-D-ribitylamino)uracil + L-3,4-Dihydroxybutan-2-one 4-phosphate <=> 6,7-Dimethyl-8-(D-ribityl)lumazine. 5-Amino-6-(1-D-ribitylamino)uracil + L-3,4-Dihydroxybutan-2-one 4-phosphate <=> 6,7-Dimethyl-8-(D-ribityl)lumazine + 2 H2O + Orthophosphate (R04457, EC 2.5.1.78). Catalysed by 6,7-dimethyl-8-ribityllumazine synthase: ribH (V144x_21110).
7. 6,7-Dimethyl-8-(D-ribityl)lumazine <=> Riboflavin. 2 6,7-Dimethyl-8-(D-ribityl)lumazine <=> Riboflavin + 5-Amino-6-(1-D-ribitylamino)uracil (R00066, EC 2.5.1.9). Catalysed by riboflavin synthase: ribE (V144x_03420).
8. Riboflavin <=> FMN. Reaction R00549.
9. FMN <=> FAD. Reaction R00161.

## Threonine biosynthesis, aspartate => homoserine => threonine (module M00018, partly present)
1. L-Aspartate <=> 4-Phospho-L-aspartate. Reaction R00480 (lysC), as in step 1 of module M00527.
2. 4-Phospho-L-aspartate <=> L-Aspartate 4-semialdehyde. Reaction R02291 (asd2), as in step 2 of module M00527.
3. L-Aspartate 4-semialdehyde <=> L-Homoserine. L-Homoserine + NAD+ <=> L-Aspartate 4-semialdehyde + NADH + H+ (R01773, EC 1.1.1.3). Catalysed by homoserine dehydrogenase: hom (V144x_53440). Alternatively: L-Homoserine + NADP+ <=> L-Aspartate 4-semialdehyde + NADPH + H+ (R01775, EC 1.1.1.3). Catalysed by homoserine dehydrogenase: hom.
4. L-Homoserine <=> O-Phospho-L-homoserine. Reaction R01771.
5. O-Phospho-L-homoserine <=> L-Threonine. O-Phospho-L-homoserine + H2O <=> L-Threonine + Orthophosphate (R01466, EC 4.2.3.1). Catalysed by threonine synthase: thrC_1 (V144x_01050), thrC_2 (V144x_39720), thrC_3 (V144x_42020).

## Glyoxylate cycle (module M00012, partly present)
1. Acetyl-CoA + Oxaloacetate <=> Citrate. Citrate + CoA <=> Acetyl-CoA + H2O + Oxaloacetate (R00351, EC 2.3.3.1, 2.3.3.5). Catalysed by citrate synthase: citZ_1 (V144x_06650); 2-methylcitrate synthase: prpC (V144x_13130), citZ_2 (V144x_14580).
2. Citrate <=> cis-Aconitate. Citrate <=> cis-Aconitate + H2O (R01325, EC 4.2.1.3). Catalysed by aconitate hydratase A / 2-methylisocitrate dehydratase: acn (V144x_45630).
3. cis-Aconitate <=> Isocitrate. Isocitrate <=> cis-Aconitate + H2O (R01900, EC 4.2.1.3). Catalysed by aconitate hydratase A / 2-methylisocitrate dehydratase: acn.
4. Isocitrate <=> Glyoxylate. Reaction R00479.
5. Acetyl-CoA + Glyoxylate => (S)-Malate. Reaction R00472 or R00473 then R10612.
6. (S)-Malate <=> Oxaloacetate. (S)-Malate + NAD+ <=> Oxaloacetate + NADH + H+ (R00342, EC 1.1.1.37). Catalysed by malate dehydrogenase: mdh (V144x_24280).

## Pantothenate biosynthesis, valine/L-aspartate => pantothenate (module M00119, partly present)
1. L-Valine <=> 3-Methyl-2-oxobutanoic acid. Reaction R01214 (ilvE_1, dat, ilvE_2), as in step 5 of module M00019.
2. 3-Methyl-2-oxobutanoic acid <=> 2-Dehydropantoate. 5,10-Methylenetetrahydrofolate + 3-Methyl-2-oxobutanoic acid + H2O <=> Tetrahydrofolate + 2-Dehydropantoate (R01226, EC 2.1.2.11). Catalysed by 3-methyl-2-oxobutanoate hydroxymethyltransferase: panB (V144x_34750).
3. 2-Dehydropantoate <=> (R)-Pantoate. Reaction R02472.
4. New starting compound: L-Aspartate <=> beta-Alanine. L-Aspartate <=> beta-Alanine + CO2 (R00489, EC 4.1.1.11, 4.1.1.15). Catalysed by aspartate 1-decarboxylase: panD (V144x_38270); glutamate decarboxylase: gadB (V144x_03700).
5. (R)-Pantoate + beta-Alanine <=> Pantothenate. ATP + (R)-Pantoate + beta-Alanine <=> AMP + Diphosphate + Pantothenate (R02473, EC 6.3.2.1). Catalysed by pantoate--beta-alanine ligase: panC (V144x_46970).

## Trehalose biosynthesis, D-glucose-1P => trehalose (module M00565, partly present)
1. D-Glucose 1-phosphate <=> ADP-glucose. ATP + D-Glucose 1-phosphate <=> Diphosphate + ADP-glucose (R00948, EC 2.7.7.27). Catalysed by glucose-1-phosphate adenylyltransferase: glgC_1 (V144x_14300), glgC_2 (V144x_17820).
2. ADP-glucose <=> Amylose. ADP-glucose + Amylose <=> ADP + Amylose (R02421, EC 2.4.1.21). Catalysed by starch synthase: glgA (V144x_17920).
3. Amylose <=> Starch (R02110, EC 2.4.1.18). Catalysed by 1,4-alpha-glucan branching enzyme: glgB (V144x_35650).
4. Starch <=> Maltodextrin. Starch + n H2O <=> (n+1) Maltodextrin (R11261, EC 3.2.1.68). Catalysed by isoamylase: glgX_1 (V144x_24590), glgX_2 (V144x_40320).
5. Maltodextrin <=> 1-alpha-D-[(1->4)-alpha-D-Glucosyl](n-1)-alpha-D-glucopyranoside. Reaction R01824.
6. 1-alpha-D-[(1->4)-alpha-D-Glucosyl](n-1)-alpha-D-glucopyranoside <=> alpha,alpha-Trehalose. Reaction R11256.

## Phenylalanine biosynthesis, chorismate => phenylpyruvate => phenylalanine (module M00024, partly present)
1. Chorismate <=> Prephenate (R01715, EC 5.4.99.5). Catalysed by chorismate mutase: aroH (V144x_46230); chorismate mutase / prephenate dehydratase: pheA (V144x_38390).
2. Prephenate <=> Phenylpyruvate. Prephenate <=> Phenylpyruvate + H2O + CO2 (R01373, EC 4.2.1.51). Catalysed by chorismate mutase / prephenate dehydratase: pheA.
3. Phenylpyruvate <=> L-Phenylalanine. L-Phenylalanine + 2-Oxoglutarate <=> Phenylpyruvate + L-Glutamate (R00694, EC 2.6.1.9). Catalysed by histidinol-phosphate aminotransferase: hisC.

## Further reactions
- L-Phenylalanine <=> trans-Cinnamate. L-Phenylalanine <=> trans-Cinnamate + Ammonia (R00697, EC 4.3.1.24). Catalysed by phenylalanine ammonia-lyase: hutH (V144x_41120).
- Geranylgeranyl diphosphate <=> Prephytoene diphosphate. 2 Geranylgeranyl diphosphate <=> Diphosphate + Prephytoene diphosphate (R02065, EC 2.5.1.32). Catalysed by 15-cis-phytoene synthase: crtB_1 (V144x_48700).
- Prephytoene diphosphate <=> 15-cis-Phytoene. Prephytoene diphosphate <=> Diphosphate + 15-cis-Phytoene (R04218, EC 2.5.1.32). Catalysed by 15-cis-phytoene synthase: crtB_1.
- Acetyl-CoA <=> Acetoacetyl-CoA. 2 Acetyl-CoA <=> CoA + Acetoacetyl-CoA (R00238, EC 2.3.1.9). Catalysed by acetyl-CoA C-acetyltransferase: thlA (V144x_23910).
- (1R,6R)-6-Hydroxy-2-succinylcyclohexa-2,4-diene-1-carboxylate <=> 2-Succinylbenzoate. 2-Succinylbenzoate + H2O <=> (1R,6R)-6-Hydroxy-2-succinylcyclohexa-2,4-diene-1-carboxylate (R04031, EC 4.2.1.113). Catalysed by o-succinylbenzoate synthase: menC (V144x_36100).
- Glycolate + Oxygen <=> Glyoxylate + Hydrogen peroxide (R00475, EC 1.1.3.15). Catalysed by glycolate dehydrogenase FAD-binding subunit: V144x_35980; glycolate dehydrogenase iron-sulfur subunit: lutA_2 (V144x_35990).
- Hydrogen peroxide <=> Oxygen. 2 Hydrogen peroxide <=> Oxygen + 2 H2O (R00009, EC 1.11.1.6). Catalysed by catalase: katA (V144x_12530), katB (V144x_13680).
- Glyoxylate + L-Glutamate <=> 2-Oxoglutarate + Glycine. Glycine + 2-Oxoglutarate <=> Glyoxylate + L-Glutamate (R00372, EC 2.6.1.44, 2.6.1.-). Catalysed by alanine-glyoxylate transaminase / serine-glyoxylate transaminase / serine-pyruvate transaminase: pucG (V144x_09650); 2-aminoadipate transaminase: lysN (V144x_01680).
- Glycine <=> L-Serine. 5,10-Methylenetetrahydrofolate + Glycine + H2O <=> Tetrahydrofolate + L-Serine (R00945, EC 2.1.2.1). Catalysed by glycine hydroxymethyltransferase: glyA (V144x_36750).
- L-Serine + Glyoxylate <=> Hydroxypyruvate + Glycine (R00588, EC 2.6.1.45). Catalysed by alanine-glyoxylate transaminase / serine-glyoxylate transaminase / serine-pyruvate transaminase: pucG.
- Glycine <=> Ammonia. Glycine + Tetrahydrofolate + NAD+ <=> 5,10-Methylenetetrahydrofolate + Ammonia + CO2 + NADH + H+ (R01221, EC 1.4.1.27). Catalysed by glycine cleavage system P protein (glycine dehydrogenase) subunit 1: gcvPA (V144x_45810); dihydrolipoyl dehydrogenase: lpd (V144x_16320), lpdA (V144x_24310); glycine cleavage system T protein (aminomethyltransferase): gcvT_1 (V144x_44980); glycine cleavage system H protein: gcvH_1 (V144x_15130), gcvH_2 (V144x_45800).
- Demethylmenaquinol <=> Menaquinol. Demethylmenaquinol + S-Adenosyl-L-methionine <=> Menaquinol + S-Adenosyl-L-homocysteine (R09736, EC 2.1.1.163). Catalysed by demethylmenaquinone methyltransferase / 2-methoxy-6-polyprenyl-1,4-benzoquinol methylase: ubiE_5 (V144x_48270).
- 4-Hydroxy-3-polyprenylbenzoate <=> 2-Polyprenylphenol. 2-Polyprenylphenol + CO2 <=> 4-Hydroxy-3-polyprenylbenzoate (R04985, EC 4.1.1.98). Catalysed by 4-hydroxy-3-polyprenylbenzoate decarboxylase: ubiD (V144x_48280), V144x_48660.
- 2-Methoxy-6-all-trans-polyprenyl-1,4-benzoquinol <=> 5-Methoxy-2-methyl-3-(all-trans-polyprenyl)benzene-1,4-diol. S-Adenosyl-L-methionine + 2-Methoxy-6-all-trans-polyprenyl-1,4-benzoquinol <=> S-Adenosyl-L-homocysteine + 5-Methoxy-2-methyl-3-(all-trans-polyprenyl)benzene-1,4-diol (R09737, EC 2.1.1.201). Catalysed by demethylmenaquinone methyltransferase / 2-methoxy-6-polyprenyl-1,4-benzoquinol methylase: ubiE_5.
- D-Fructose 6-phosphate <=> D-Mannose 6-phosphate. D-Mannose 6-phosphate <=> D-Fructose 6-phosphate (R00772, EC 5.3.1.8). Catalysed by mannose-6-phosphate isomerase: yvyI (V144x_37720).
- D-Mannose 6-phosphate <=> D-Mannose 1-phosphate (R01818, EC 5.4.2.8). Catalysed by phosphomannomutase: algC_2 (V144x_30150); phosphomannomutase / phosphoglucomutase: algC_1 (V144x_16640).
- D-Mannose 1-phosphate <=> GDP-mannose. GTP + D-Mannose 1-phosphate <=> Diphosphate + GDP-mannose (R00885, EC 2.7.7.13). Catalysed by mannose-1-phosphate guanylyltransferase: manC (V144x_24720).
- Uroporphyrinogen III <=> Precorrin 2. 2 S-Adenosyl-L-methionine + Uroporphyrinogen III <=> 2 S-Adenosyl-L-homocysteine + Precorrin 2 (R03194, EC 2.1.1.107). Catalysed by uroporphyrinogen III methyltransferase / synthase: nasF.
- Anthraniloyl-CoA <=> 2-Methylquinolin-4-ol. Anthraniloyl-CoA + 2 Malonyl-CoA <=> 2-Methylquinolin-4-ol + 3 CO2 + 3 CoA (R12049, EC 2.3.1.-). Catalysed by acyl carrier protein: V144x_02560, acpA (V144x_14380), acpP_2 (V144x_22400), acpP_3 (V144x_45490).
- Indoleglycerol phosphate <=> Indole. Indoleglycerol phosphate <=> Indole + D-Glyceraldehyde 3-phosphate (R02340, EC 4.2.1.20). Catalysed by tryptophan synthase alpha chain: trpA.
- L-Methionine <=> S-Adenosyl-L-methionine. Orthophosphate + Diphosphate + S-Adenosyl-L-methionine <=> ATP + L-Methionine + H2O (R00177, EC 2.5.1.6). Catalysed by S-adenosylmethionine synthetase: metK (V144x_38570).
- L-Tryptophan <=> Tryptamine. L-Tryptophan <=> Tryptamine + CO2 (R00685, EC 4.1.1.105, 4.1.1.28). Catalysed by aromatic-L-amino-acid/L-tryptophan decarboxylase: ddc (V144x_24820).
- L-Arogenate <=> L-Phenylalanine. L-Arogenate <=> L-Phenylalanine + H2O + CO2 (R00691, EC 4.2.1.51). Catalysed by chorismate mutase / prephenate dehydratase: pheA.
- trans,trans-Farnesyl diphosphate <=> all-trans-Octaprenyl diphosphate. trans,trans-Farnesyl diphosphate + 5 Isopentenyl diphosphate <=> all-trans-Octaprenyl diphosphate + 5 Diphosphate (R09248, EC 2.5.1.90). Catalysed by octaprenyl-diphosphate synthase: ispB (V144x_49820).
- Acyl-carrier protein + Malonyl-CoA <=> Malonyl-[acyl-carrier protein]. Malonyl-CoA + Acyl-carrier protein <=> CoA + Malonyl-[acyl-carrier protein] (R01626, EC 2.3.1.39). Catalysed by [acyl-carrier-protein] S-malonyltransferase: fabD (V144x_45500).
- Acetyl-CoA <=> Malonyl-CoA. ATP + Acetyl-CoA + HCO3- <=> ADP + Orthophosphate + Malonyl-CoA (R00742, EC 6.4.1.2). Catalysed by acetyl-CoA carboxylase, biotin carboxylase subunit: accC (V144x_54650); acetyl-CoA carboxylase carboxyl transferase subunit beta: accD (V144x_33610); acetyl-CoA carboxylase biotin carboxyl carrier protein: accB (V144x_54660).
- Acetaldehyde <=> Acetate. Acetaldehyde + NAD+ + H2O <=> Acetate + NADH + H+ (R00710, EC 1.2.1.3). Catalysed by aldehyde dehydrogenase (NAD+): aldA (V144x_21660), betB (V144x_28270).
